Lysine degradation (L-pipecolate pathway) in Homo sapiens
Subsystem of S1SBMLmodel (Benjamin-Reyes-S/MitoCore-curation-workflow), a genome-scale metabolic model of Homo sapiens. It holds 9 reactions and 4 genes.

1. LYSOXc MitoCore L-Lysine + Oxygen + H2O --> 6-Amino-2-oxohexanoate + Ammonia + Hydrogen peroxide (LYSOXc_MitoCore), EC 1.4.3.14
   H2O + Oxygen + L-Lysine => Hydrogen peroxide + Ammonia + 6-Amino-2-oxohexanoate  (cytosol)
   Genes: unknown gene

2. PPD2CSPc MitoCore 6-Amino-2-oxohexanoate --> delta1-Piperideine-2-carboxylate + H2O (PPD2CSPc_MitoCore)
   6-Amino-2-oxohexanoate <=> H2O + delta1-Piperideine-2-carboxylate  (cytosol)
   Genes: Non-Enzymatic

3. 1PPDCRc MitoCore delta1-Piperideine-2-carboxylate + NADH + H+ --> L-Pipecolate + NAD+ (1PPDCRc_MitoCore), EC 1.5.1.1, 1.5.1.21
   H + delta1-Piperideine-2-carboxylate + NADH => L-Pipecolate + NAD  (cytosol)
   Genes: unknown gene

4. LPCOXc MitoCore L-Pipecolate + Oxygen --> (S)-2,3,4,5-Tetrahydropyridine-2-carboxylate + Hydrogen peroxide (LPCOXc_MitoCore), EC 1.5.3.7
   Oxygen + L-Pipecolate => Hydrogen peroxide + H + (S)-2,3,4,5-Tetrahydropyridine-2-carboxylate  (cytosol)
   Genes: PIPOX

5. RE1254C (S)-2,3,4,5-Tetrahydropyridine-2-carboxylate + H2O --> L-2-Aminoadipate 6-semialdehyde (RE1254C), EC 1.4.1.18
   H2O + H + (S)-2,3,4,5-Tetrahydropyridine-2-carboxylate <=> L-2-Aminoadipate 6-semialdehyde  (cytosol)
   Genes: unknown gene

6. r0594 L-2-Aminoadipate6-semialdehyde+NAD++H2O-->L-2-Aminoadipate+NADH+H+ (r0594), EC 1.2.1.31
   H2O + NAD + L-2-Aminoadipate 6-semialdehyde => 2 H + NADH + L-2-Aminoadipate  (cytosol)
   Genes: ALDH7A1

7. 2AMADPTmB MitoCore Oxodicarboxylate carrier (ODC) - L-aminoadipate (in) for oxoglutarate (out) (2AMADPTmB_MitoCore)
   2-Oxoglutarate [mitochondrion] + L-2-Aminoadipate [cytosol] + 0.82 Proton Motive Force [cytosol] => 2-Oxoglutarate [cytosol] + L-2-Aminoadipate [mitochondrion] + 0.82 Proton Motive Force [mitochondrion]
   Genes: SLC25A21

8. 2AMADPTmC MitoCore Oxodicarboxylate carrier (ODC) reverse - L-aminoadipate (out) for oxoglutarate (in) (2AMADPTmC_MitoCore)
   2-Oxoglutarate [cytosol] + L-2-Aminoadipate [mitochondrion] + H [cytosol] + 0.18 Proton Motive Force [cytosol] => 2-Oxoglutarate [mitochondrion] + L-2-Aminoadipate [cytosol] + H [mitochondrion] + 0.18 Proton Motive Force [mitochondrion]
   Genes: SLC25A21

9. 1PPDCRc NADPH MitoCore delta1-Piperideine-2-carboxylate + NADPH + H+ --> L-Pipecolate + NADP+ (1PPDCRc_NADPH_MitoCore), EC 1.5.1.1, 1.5.1.21
   H + delta1-Piperideine-2-carboxylate + NADPH => L-Pipecolate + NADP  (cytosol)
   Genes: unknown gene

Genes: Non-Enzymatic, PIPOX, ALDH7A1, SLC25A21